Pathway: Homologous recombination - Streptomyces sp. SM17
KEGG pathway stsm03440
Organism: Streptomyces sp. SM17 (Prokaryotes > Bacteria > Actinomycetota > Streptomyces)
Projected from a reference pathway through KEGG orthologs, so not all of it need apply to this organism.
Only part of this genome's gene assignments is listed here.
Class: Genetic Information Processing > Replication and repair

Homologous recombination (HR) is essential for the accurate repair of DNA double-strand breaks (DSBs), potentially lethal lesions. HR takes place in the late S-G2 phase of the cell cycle and involves the generation of a single-stranded region of DNA, followed by strand invasion, formation of a Holliday junction, DNA synthesis using the intact strand as a template, branch migration and resolution. It is investigated that RecA/Rad51 family proteins play a central role. The breast cancer susceptibility protein Brca2 and the RecQ helicase BLM (Bloom syndrome mutated) are tumor suppressors that maintain genome integrity, at least in part, through HR.

[Genes]
- recA (B9S66_24380): recombination protein RecA [K03553]
- recN (B9S66_04625): DNA repair protein RecN (Recombination protein N) [K03631]
